Published model iMB745: Vitamins & Cofactor Biosynthesis
Organism: Methanosarcina acetivorans C2A
32 reactions and 16 genes.
The model file names no subsystems; reactions are grouped by the subsystem or pathway that their identifiers have in BiGG, VMH, KEGG or MetaCyc, so a group may be only a fragment of its pathway.

reaction | equation | compartment | EC | gene rule | PMID
2PLS: 2-phospho-L-lactate synthase | gtp + lac-L -> 2plac-L + gdp + h | cytoplasm | - | - | -
LPPGS: LPPG synthetase | 2plac-L + gtp + h -> lppg + ppi | cytoplasm | 2.7.7.68 | cofC [MA1488] | -
LPFPLT: LPPG:Fo 2-phospho-L-lactate transferase | ddhrb + lppg -> f420-0 + gmp + h | cytoplasm | 2.7.8.28 | cofD [MA0714] | -
GF4GL_0: GF4GL 0 | f420-0 + glu-L + gtp -> f420-1 + gdp + h + pi | cytoplasm | 6.3.2.31 | MA_RS00710 [MA0135] or cofE [MA3512] | -
GF4GL_1: GF4GL 1 | f420-1 + glu-L + gtp -> f420-2 + gdp + h + pi | cytoplasm | 6.3.2.34 | MA_RS00710 [MA0135] or cofE [MA3512] | -
CF3Sa | atp + f420-2 + h -> f390a + ppi | cytoplasm | 2.7.7. | ftsA [MA4074] | -
CF3Ha | f390a + h2o -> amp + f420-2 + 2 h | cytoplasm | - | - | -
CF3Sg | f420-2 + gtp -> f390g + ppi | cytoplasm | 2.7.7. | ftsA [MA4074] | -
CF3Hg | f390g + h2o -> f420-2 + gmp + h | cytoplasm | - | - | -
GF4GL_2: GF4GL 2 | f420-2 + glu-L + gtp -> f420-3 + gdp + h + pi | cytoplasm | - | MA_RS00710 [MA0135] or cofE [MA3512] | -
GF4GL_3: GF4GL 3 | f420-3 + glu-L + gtp -> f420-4 + gdp + h + pi | cytoplasm | - | MA_RS00710 [MA0135] or cofE [MA3512] | -
GF4GL_4: GF4GL 4 | f420-4 + glu-L + gtp -> f420-5 + gdp + h + pi | cytoplasm | - | MA_RS00710 [MA0135] or cofE [MA3512] | -
GF4GL_5: GF4GL 5 | f420-5 + glu-L + gtp -> f420-6 + gdp + h + pi | cytoplasm | - | MA_RS00710 [MA0135] or cofE [MA3512] | -
GF4GL_6: GF4GL 6 | f420-6 + glu-L + gtp -> f420-7 + gdp + h + pi | cytoplasm | - | MA_RS00710 [MA0135] or cofE [MA3512] | -
IPDDI3x | f420-2 + 2 h + ipdp + nadh -> dmpp + f420-2h2 + nad | cytoplasm | - | fni [MA0604] | -
IPDDI3y | f420-2 + 2 h + ipdp + nadph -> dmpp + f420-2h2 + nadp | cytoplasm | - | fni [MA0604] | -
5HBZIDS | ribflv -> 5hbzid + unknown_rbfdeg | cytoplasm | - | - | -
NN5HBPRT | 5hbzid + nicrnt -> 5pr5hbz + h + nac | cytoplasm | - | - | -
RZ5PP2 | 5pr5hbz + h2o -> pi + r5hbzi | cytoplasm | - | cobZ [MA0940] | -
ADOCBLS2 | agdpcbi + r5hbzi -> adocblhbi + gmp + h | cytoplasm | - | cobS [MA0939] | -
ADOCBIAH: MNXR85327 | adocbi + h2o -> adcobhex + appl | cytoplasm | 3.5.1.90 | MA_RS08425 [MA1623] | -
APPLP | appl + atp -> adp + applp + h | cytoplasm | - | cobZ [MA0940] | -
CBLAT2 | atp + cbl1hbi + h -> adocblhbi + pppi | cytoplasm | - | MA_RS10825 [MA2084] | -
CBLD | cbl1 -> cbi + unknown_cbl1deg | cytoplasm | - | - | -
DMHDRFS | 34hpp + 4r5au + h2o + 2 nadp -> ddhrb + 3 h + 2 nadph + nh4 + oxa | cytoplasm | - | (cofH [MA1490] or cofH [MA1489]) and cofG [MA1491] | -
DROPPRx | 25dhpp + h + nadh -> 25dthpp + nad | cytoplasm | - | MA_RS21355 [MA4092] | -
F430S1 | 2 atp + dscl + 2 gln-L + 2 h2o + ni2 -> 2 adp + f430p1 + 2 glu-L + 4 h + 2 pi | cytoplasm | - | MA_RS04565 [MA0877] or cobN [MA0882] | -
F430S2 | f430p1 + h + nadh -> f430p2 + nad | cytoplasm | - | - | -
F430S3 | f430p2 + h + nadh -> f430p3 + nad | cytoplasm | - | - | -
F430S4 | f430p3 -> sf430a | cytoplasm | - | - | -
F430S5 | h + sf430a -> f430 + h2o | cytoplasm | - | - | -
MDHy | mal-L + nadp <-> h + nadph + oaa | cytoplasm | 1.1.1.299, 1.1.1.82 | mdh [MA0819] | -